formaldehyde assimilation I (serine pathway) in an organism or community that the file does not name
Subsystem of B_wexlerae (DriesClose/Validation-PaRMMoSaHN), a genome-scale metabolic model of an organism or community that the file does not name. It holds 10 reactions and 7 genes.

1. D-Glycerate:NAD+ 2-oxidoreductase, EC 1.1.1.29
   NAD + Glycerate ⇌ H+ + NADH + Hydroxypyruvate  (cytosol)
   Genes: KMAKEL_00295 or KMAKEL_06915

2. D-Glycerate:NADP+ 2-oxidoreductase, EC 1.1.1.81
   NADP + Glycerate ⇌ H+ + NADPH + Hydroxypyruvate  (cytosol)
   Genes: KMAKEL_00295 or KMAKEL_06915

3. 2,3-bisphospho-D-glycerate 2-phosphohydrolase, EC 5.4.2.11, 3.1.3.13
   H2O + DPG → Phosphate + 2 H+ + 3-Phosphoglycerate  (cytosol)

4. 2-Phospho-D-glycerate 2,3-phosphomutase, EC 5.4.2.12
   2-Phospho-D-glycerate ⇌ 3-Phosphoglycerate  (cytosol)
   Genes: KMAKEL_15750

5. 3-Phospho-D-erythronate hydro-lyase, EC 4.2.1.11
   3-Phospho-D-erythronate ⇌ H2O + Phosphoenol-4-deoxy-3-tetrulosonate  (cytosol)
   Genes: KMAKEL_01770 or KMAKEL_20325

6. ATP:(R)-glycerate 2-phosphotransferase, EC 2.7.1.31
   ATP + Glycerate → H+ + ADP + 2-Phospho-D-glycerate  (cytosol)
   Genes: KMAKEL_10725

7. 2-phospho-D-glycerate hydro-lyase (phosphoenolpyruvate-forming), EC 4.2.1.11
   2-Phospho-D-glycerate ⇌ H2O + Phosphoenolpyruvate  (cytosol)
   Genes: KMAKEL_01770 or KMAKEL_20325

8. phosphate:oxaloacetate carboxy-lyase (adding phosphate;phosphoenolpyruvate-forming), EC 4.1.1.31
   H2O + CO2 + Phosphoenolpyruvate → Phosphate + H+ + Oxaloacetate  (cytosol)

9. 5,10-Methylenetetrahydrofolate:glycine hydroxymethyltransferase, EC 2.1.2.1
   H2O + Glycine + 5-10-Methylenetetrahydrofolate ⇌ L-Serine + Tetrahydrofolate  (cytosol)
   Genes: KMAKEL_02910

10. 5,10-methylenetetrahydromethanopterin:glycine hydroxymethyltransferase, EC 2.1.2.1
   L-Serine + H4MPT → H2O + Glycine + 5,10-Methylenetetrahydromethanopterin  (cytosol)
   Genes: KMAKEL_02910